Mergem of iYO844 translated to bigg (mergem v1.1.0) (felipeg210303/B.-subtilis-FBA): Transport, chloroplast
Organism: Bacillus subtilis subsp. subtilis str. 168
7 reactions and 2 genes.
The model file names no subsystems; reactions are grouped by the subsystem or pathway that their identifiers have in BiGG, VMH, KEGG or MetaCyc, so a group may be only a fragment of its pathway.

reaction | equation | compartment | EC | gene rule | PMID
ASPNA1th: L aspartate reversible transport via proton symport | L-Aspartate [extracellular space] + H+ [extracellular space] → L-Aspartate [cytosol] + H+ [cytosol] | several | - | - | -
NA1ATPaseh: Sodium transport out via ABC system | ATP [cytosol] + H2O [cytosol] + Sodium [cytosol] → ADP [cytosol] + H+ [cytosol] + Sodium [extracellular space] + Phosphate [cytosol] | several | 3.6.3.15, 3.6.3.7 | natA [BSU02750] and natB [BSU02760] | -
R_TYRth: L tyrosine reversible transport via proton symport | H+ [extracellular space] + L-Tyrosine [extracellular space] ⇌ H+ [cytosol] + L-Tyrosine [cytosol] | several | - | - | -
Boundary reactions, extracellular space, leaves the system: Ethanol; L-Glutamine; Glyoxylate; D-Fructose 6-phosphate.

Genes: natA, natB